AGORA2 Salmonella enterica subsp enterica serovar Enteritidis str 639016 6, a genome-scale metabolic model of Salmonella enterica subsp enterica serovar Enteritidis str 639016 6: subsystems with one or two reactions

Carbon fixation pathways in prokaryotes
- 3-hydroxypropanoyl-CoA(4-) <=> H2O + acryloyl-CoA(4-) in the cytosol. 3-Hydroxypropionyl-CoA hydro-lyase, encoded by SEEE0166_RS27235 or SEEE0166_RS25400.

Phosphonate and phosphinate metabolism
- (2-Aminoethyl)phosphonate + Pyruvate => L-alanine + Phosphonoacetaldehyde in the cytosol. 2 aminoethylphosphonate pyruvate transaminase (EC 2.6.1.37), encoded by SEEE0166_RS45035.

Aminobenzoate degradation
- Benzamide + H2O => benzoate + Ammonium in the cytosol. Acylamide aminohydrolase (EC 3.5.1.4), encoded by SEEE0166_RS45970 or SEEE0166_RS44425.

Transport, extracellular
- Benzamide [extracellular space] <=> Benzamide [periplasm]. Benzamide diffusion extracellular to periplasm, no gene assigned.

Biosynthesis of siderophore group nonribosomal peptides
- H2O + Isochorismate => 2,3-Dihydro-2,3-dihydroxybenzoate + Pyruvate in the cytosol. isochorismatase (EC 3.3.2.1), encoded by SEEE0166_RS45800.
- 2,3-Dihydro-2,3-dihydroxybenzoate + NAD+ <=> 2,3-Dihydroxybenzoate + H+ + NADH in the cytosol. 2,3-dihydro-2,3-dihydroxybenzoate dehydrogenase (EC 1.3.1.28), encoded by SEEE0166_RS45805.

Nucleotide sugar metabolism
- dTTP + D-Glucose 1-phosphate + H+ => dTDP-glucose(2-) + Diphosphate in the cytosol. Glucose-1-Phosphate Thymidylyltransferase (EC 2.7.7.24), encoded by SEEE0166_RS38795 or SEEE0166_RS25680.
- dTDP-glucose(2-) => dTDP-4-dehydro-6-deoxy-alpha-D-glucose(2-) + H2O in the cytosol. DTDPglucose 4, 6-Dehydratase (EC 4.2.1.46), encoded by SEEE0166_RS25685 or SEEE0166_RS38805 or SEEE0166_RS38760.

tRNA Charging
- L-Glutamyl-tRNA(Glu) + H+ + NADPH => L-Glutamate 1-semialdehyde + NADP+ + tRNA (Glu) in the cytosol. glutamyl-tRNA reductase (EC 1.2.1.70), encoded by SEEE0166_RS33030.
- ATP + L-glutamate + tRNA (Glu) => AMP + L-Glutamyl-tRNA(Glu) + Diphosphate in the cytosol. Glutamyl-tRNA synthetase (EC 6.1.1.17), encoded by SEEE0166_RS27075.

Miscellaneous
- CO2 + H2O <=> H+ + Bicarbonate in the cytosol. Carboxylic Acid Dissociation (EC 4.2.1.1), encoded by SEEE0166_RS34690 or SEEE0166_RS24640.

Squalene and cholesterol synthesis
- Isopentenyl diphosphate <=> Dimethylallyl diphosphate in the cytosol. Isopentenyl-Diphosphate D-Isomerase (EC 5.3.3.2), encoded by SEEE0166_RS36160.

Aminophosphonate metabolism
- H2O + Phosphonoacetaldehyde => Acetaldehyde + phosphate in the cytosol. phosphonoacetaldehyde hydrolase (EC 3.11.1.1), encoded by SEEE0166_RS45040.

Oxidative phosphorylation
- H2O + Diphosphate => H+ + 2 phosphate in the cytosol. Inorganic Diphosphatase (EC 3.6.1.1), encoded by SEEE0166_RS30085.

Lipoate metabolism
- ATP + Lipoate <=> lipoyl-AMP(1-) + Diphosphate in the cytosol. RE1944 (EC 2.3.1.65), encoded by SEEE0166_RS37180 or SEEE0166_RS37175.

Selenoamino acid metabolism
- ATP + H2O + Selenide => AMP + phosphate + Selenophosphate in the cytosol. Selenophosphate Synthase (EC 2.7.9.3), encoded by SEEE0166_RS41635.

Naphthalene degradation
- Naphthyl-2-methyl-succinic acid + Succinyl-CoA <=> Naphthyl-2-methyl-succinyl-CoA + Succinate in the cytosol. Acetyl-CoA:acetoacetyl-CoA transferase, alpha subunit (EC 2.8.3.8) (EC 2.8.3.-), encoded by SEEE0166_RS41920 and SEEE0166_RS41920.